sco_target_model_sco_complete (kaist-sbml/gem): Inositol phosphate metabolism
Organism: Streptomyces coelicolor A3(2)
3 reactions and 4 genes.

reaction | equation | compartment | EC | gene rule | PMID
R03332: 1-Phosphatidyl-D-myo-inositol inositolphosphohydrolase | 1-phosphatidyl-myo-inositol + H2O <-> 1D-myo-inositol 1-phosphate(2-) + 1,2-diacyl-sn-glycerol | cytoplasm | - | SCO6691 | -
R01186: 1D-myo-inositol 4-phosphate phosphohydrolase | 1D-myo-inositol 4-phosphate(2-) + H2O <-> myo-Inositol + Phosphate | cytoplasm | - | SCO6445 or SCO0479 | -
R03371: myo-Inositol-hexakisphosphate 3-phosphohydrolase | 1D-myo-inositol hexakisphosphate + H2O <-> Phosphate + D-myo-Inositol | cytoplasm | - | SCO7697 | -

Genes: SCO6691, SCO6445, SCO0479, SCO7697